iJN1463_JS (janisshin/putidaBMCA), a genome-scale metabolic model of Pseudomonas putida KT2440: subsystems with one or two reactions
The model file names no subsystems; reactions are grouped by the subsystem or pathway that their identifiers have in BiGG, VMH, KEGG or MetaCyc, so a group may be only a fragment of its pathway.

Pyruvate metabolism
1. Acetyl-CoA synthetase, EC 6.2.1.1
   Acetate + ATP + CoA -> Acetyl-CoA + AMP + Diphosphate  (cytosol)
   Genes: acsA-I or acsA-II or aacs

Sulfur metabolism
1. Adenosine 5'-phosphosulfate reductase;, EC 1.8.4.10
   Adenosine 5'-phosphosulfate + Reduced thioredoxin -> AMP + 2 H+ + Sulfite + Oxidized thioredoxin  (cytosol)
   Genes: (cysH and trx) or (cysH and trxC) or (cysH and trxA)

Biomass and maintenance functions
1. Biomass P putida KT2440  aa DNA RNA ATP murein FA ions soluble
   0.000223 10-Formyltetrahydrofolate [cytosol] + 0.000223 [2Fe-2S] iron-sulfur cluster [cytosol] + 0.000223 [4Fe-4S] iron-sulfur cluster [cytosol] + 0.000223 5-Methyltetrahydrofolate [cytosol] + 0.000279 Acetyl-CoA [cytosol] + 0.000223 Adenosylcobalamin [cytosol] + 0.598267 L-Alanine [cytosol] + 0.000223 S-Adenosyl-L-methionine [cytosol] + 0.354251 L-Arginine [cytosol] + 0.158931 L-Asparagine [cytosol] + 0.284685 L-Aspartate [cytosol] + 46.9189 ATP [cytosol] + 0.000223 Bis-molybdopterin guanine dinucleotide [cytosol] + 0.000223 Biotinyl 5 AMP [cytosol] + 0.004226 Calcium [cytosol] + 0.000223 Chorismate [cytosol] + 0.004226 Chloride [cytosol] + 1.8e-05 Cardiolipin (tetratetradecanoyl, n-C14:0) [periplasm] + 0.000578 Cardiolipin (tetrahexadecanoyl, n-C16:0) [periplasm] + 0.002873 Cardiolipin (tetrahexadec-9-enoyl, n-C16:1) [periplasm] + 0.000192 Cardiolipin (tetraoctadecanoyl, n-C18:0) [periplasm] + 0.001309 Cardiolipin (tetraoctadec-11-enoyl, n-C18:1) [periplasm] + 0.000167 CoA [cytosol] + 0.002817 Co2+ [cytosol] + 0.00041 Cyclopropane phosphatidylethanolamine (dihexadec-9,10-cyclo-anoyl, n-C16:0 cyclo) [cytosol] + 0.000226 Cyclopropane phosphatidylglycerol (dihexadec-9,10-cyclo-anoyl, n-C16:0 cyclo) [cytosol] + 0.159783 CTP [cytosol] + 0.002817 Copper [cytosol] + 0.055652 L-Cysteine [cytosol] + 0.010804 DATP [cytosol] + 0.01721 DCTP [cytosol] + 0.017423 DGTP [cytosol] + 0.010854 DTTP [cytosol] + 0.000223 FAD [cytosol] + 0.00634 Fe2+ [cytosol] + 0.00634 Iron (Fe3+) [cytosol] + 0.251507 L-Glutamine [cytosol] + 0.301809 L-Glutamate [cytosol] + 0.431309 Glycine [cytosol] + 0.000223 Reduced glutathione [cytosol] + 0.210704 GTP [cytosol] + 41.3974 H2O [cytosol] + 0.000223 Heme O [cytosol] + 0.126289 L-Histidine [cytosol] + 0.244551 L-Isoleucine [cytosol] + 0.158509 Potassium [cytosol] + 0.628769 L-Leucine [cytosol] + 0.000223 Lipoate (protein bound) [cytosol] + 0.008696 Lipopolysacharide LPS from P putida KT2440 [extracellular space] + 0.180336 L-Lysine [cytosol] + 3.1e-05 Malonyl CoA [cytosol] + 0.122008 L-Methionine [cytosol] + 0.007044 Magnesium [cytosol] + 0.000223 5,10-Methylenetetrahydrofolate [cytosol] + 0.002817 Manganese [cytosol] + 0.002817 Molybdate [cytosol] + 0.000223 Molybdopterin guanine dinucleotide [cytosol] + 0.001979 Two linked disacharide tripeptide murein units (uncrosslinked, middle of chain) [periplasm] + 0.000326 Two disacharide linked murein units, tripeptide crosslinked tetrapeptide (A2pm->D-ala) (middle of chain) [periplasm] + 0.007917 Two linked disacharide tetrapeptide murein units (uncrosslinked, middle of chain) [periplasm] + 0.002941 Two disacharide linked murein units, tetrapeptide corsslinked tetrapeptide (A2pm->D-ala) (middle of chain) [periplasm] + 6.6e-05 Three disacharide linked murein units (tetrapeptide crosslinked tetrapeptide (A2pm->D-ala) & tetrapeptide corsslinked tetrapeptide (A2pm->D-ala)) (middle of chain) [periplasm] + 0.003522 Sodium [cytosol] + 0.001786 NAD+ [cytosol] + 4.4e-05 NADH [cytosol] + 0.000111 NADP+ [cytosol] + 0.000335 NADPH [cytosol] + 0.010567 Ammonium [cytosol] + 0.002817 Nickel [cytosol] + 0.000251 Phosphatidylethanolamine (ditetradecanoyl, n-C14:0) [cytosol] + 0.007882 Phosphatidylethanolamine (dihexadecanoyl, n-C16:0) [cytosol] + 0.039155 Phosphatidylethanolamine (dihexadec-9enoyl, n-C16:1) [cytosol] + 0.002622 Phosphatidylethanolamine (dioctadecanoyl, n-C18:0) [cytosol] + 0.017845 Phosphatidylethanolamine (dioctadec-11-enoyl, n-C18:1) [cytosol] + 0.000138 Phosphatidylglycerol (ditetradecanoyl, n-C14:0) [cytosol] + 0.004354 Phosphatidylglycerol (dihexadecanoyl, n-C16:0) [cytosol] + 0.021632 Phosphatidylglycerol (dihexadec-9-enoyl, n-C16:1) [cytosol] + 0.001449 Phosphatidylglycerol (dioctadecanoyl, n-C18:0) [cytosol] + 0.009859 Phosphatidylglycerol (dioctadec-11-enoyl, n-C18:1) [cytosol] + 0.191038 L-Phenylalanine [cytosol] + 0.000223 Protoheme [cytosol] + 0.000223 Reduced pyrroloquinoline-quinone [cytosol] + 0.26328 L-Proline [cytosol] + 0.03327 Putrescine [cytosol] + 0.000223 Pyridoxal 5'-phosphate [cytosol] + 0.000223 Pyoverdine P putida specific [extracellular space] + 0.000223 Ubiquinol-8 [cytosol] + 0.000223 Riboflavin [cytosol] + 0.301274 L-Serine [cytosol] + 0.000223 Siroheme [cytosol] + 0.003522 Sulfate [cytosol] + 9.8e-05 Succinyl-CoA [cytosol] + 0.000223 5,6,7,8-Tetrahydrofolate [cytosol] + 0.000223 Tetrahydromonapterin [cytosol] + 0.000223 Thiamine diphosphate [cytosol] + 0.256324 L-Threonine [cytosol] + 0.077592 L-Tryptophan [cytosol] + 0.135921 L-Tyrosine [cytosol] + 5.5e-05 Undecaprenyl diphosphate [cytosol] + 0.143215 UTP [cytosol] + 0.389034 L-Valine [cytosol] + 0.002817 Zinc [cytosol] -> 46.7502 ADP [cytosol] + 46.7502 H+ [cytosol] + 46.7467 Phosphate [cytosol] + 0.73868 Diphosphate [cytosol]
2. ATP maintenance requirement, EC 3.6.1.5, 3.6.3.34, 3.6.3.20, 3.6.3.53, 3.6.3.8, 3.6.3.32, 3.6.4.12, 3.6.3.48, 3.6.3.40, 3.6.3.9, 3.6.3.23, 3.6.3.22, 3.6.3.54, 3.6.3.1, 3.6.1.8, 3.6.3.29, 3.6.3.17, 3.6.3.50, 3.6.3.39, 3.6.3.19, 3.6.3.4, 3.6.3.35, 3.6.3.16, 3.6.4.4, 3.6.3.37, 3.6.4.8, 3.6.3.31, 3.6.3.6, 3.6.4.5, 3.6.3.52, 3.6.3.2, 3.6.3.14, 3.6.3.51, 3.6.3.25, 3.6.3.38, 3.6.3.33, 3.6.3.43, 3.6.4.10, 3.6.4.13, 3.6.3.3, 3.6.3.10, 3.6.3.24, 3.6.3.44, 3.6.3.15, 3.6.3.5, 3.6.1.3, 3.6.1.15, 3.6.4.2, 3.6.4.3, 3.6.3.42, 3.6.3.11, 3.6.3.28, 3.6.3.30, 3.6.4.1, 3.6.4.11, 3.6.3.47, 3.6.4.6, 3.6.3.36, 3.6.3.21, 3.6.3.12, 3.6.3.18, 3.6.3.26, 3.6.3.27, 3.6.3.7, 3.6.4.9, 3.6.4.7, 3.6.3.46, 3.6.3.41, 3.6.3.49
   ATP + H2O -> ADP + H+ + Phosphate  (cytosol)

ROS Detoxification
1. Catalase, EC 1.11.1.21, 1.11.1.6
   2 Hydrogen peroxide -> 2 H2O + O2  (cytosol)
   Genes: katE or katG

Nitrogen metabolism
1. Carbamate kinase, EC 2.7.2.2
   ATP + CO2 + Ammonium <-> ADP + Carbamoyl phosphate + 2 H+  (cytosol)
   Genes: arcC

Vitamins and Cofactor Biosynthesis
1. Cob(II)yrinic acid a,c-diamide reductase
   2 Cob(II)yrinate a,c diamide + NADH -> 2 Cob(I)yrinate a,c diamide + H+ + NAD+  (cytosol)
   Genes: bluB
2. Adenosylcobinamide-phosphate synthase, EC 6.3.1.10
   Adenosyl-cobyric acid + 1-Aminopropan-2-ol + ATP -> Adenosyl cobinamide + ADP + H+ + Phosphate  (cytosol)
   Genes: cobC and cobD

Folate biosynthesis
1. Dihydroneopterin aldolase
   Dihydroneopterin -> 2 Amino 4 hydroxy 6 hydroxymethyl 7 8 dihydropteridine + Glycolaldehyde  (cytosol)
   Genes: folB
2. Dihydropteroate synthase
   2 Amino 4 hydroxy 6 hydroxymethyl 7 8 dihydropteridine + 4-Aminobenzoate -> Dihydropteroate + H2O  (cytosol)
   Genes: folP

Formaldehyde Metabolism
1. Formaldehyde dismutase
   2 Formaldehyde + H2O <-> Formate + H+ + Methanol  (cytosol)
   Genes: fdhA

Glyoxylate Metabolism
1. Glyoxalate carboligase, EC 4.1.1.47
   2 Glyoxylate + H+ -> 2-Hydroxy-3-oxopropanoate + CO2  (cytosol)
   Genes: gcl

Glycerolipid metabolism
1. D-Glyceraldehyde dehydrogenase, EC 1.2.1.3
   D-Glyceraldehyde + H2O + NAD+ <-> (R)-Glycerate + 2 H+ + NADH  (cytosol)
   Genes: aldB-I or PP_2694

Glyoxylate and dicarboxylate metabolism
1. Glycolate oxidase, EC 1.1.3.15
   Glycolate + O2 -> Glyoxylate + Hydrogen peroxide  (cytosol)
   Genes: glcD and glcE and glcF

Butanoate metabolism
1. HCO3 equilibration reaction, EC 4.2.1.1
   CO2 + H2O <-> H+ + Bicarbonate  (cytosol)
   Genes: cynT

Anaplerotic Reactions
1. Isocitrate lyase, EC 4.1.3.1
   Isocitrate -> Glyoxylate + Succinate  (cytosol)
   Genes: aceA
2. Malate synthase, EC 2.3.3.9
   Acetyl-CoA + Glyoxylate + H2O -> CoA + H+ + L-Malate  (cytosol)
   Genes: glcB

Murein Recycling
1. Murein D,D-endopeptidase (murein4px4p) (periplasm)
   H2O + Two disacharide linked murein units, tetrapeptide corsslinked tetrapeptide (A2pm->D-ala) (middle of chain) -> Two linked disacharide tetrapeptide murein units (uncrosslinked, middle of chain)  (periplasm)
   Genes: dacB or pbpG
2. Murein L,D-endopeptidase (murein3px3p) (periplasm)
   H2O + Two disacharide linked murein units, tripeptide crosslinked tripeptide (A2pm->A2pm) (middle of chain) -> Two linked disacharide tripeptide murein units (uncrosslinked, middle of chain)  (periplasm)

Cofactor biosynthesis: Vitamin B12
1. Precorrin-8X methylmutase, EC 5.4.99.61
   H+ + Precorrin 8 -> Hydrogenobyrinate  (cytosol)
   Genes: cobH
2. Precorrin 5 <=> Precorrin 6X, EC 2.1.1.152
   S-Adenosyl-L-methionine + H2O + Precorrin 5 -> Acetate + S-Adenosyl-L-homocysteine + H+ + Precorrin 6A  (cytosol)
   Genes: PP_3763

TCA cycle
1. Pyruvate dehydrogenase (dihydrolipoamide dehydrogenase) reversible, EC 1.8.1.4
   Dihydrolipoamide + NAD+ <-> H+ + Lipoamide + NADH  (cytosol)
   Genes: lpd or lpdG

Nucleotides
1. Sulfate adenylyltransferase, EC 2.7.7.4
   ATP + H+ + Sulfate -> Adenosine 5'-phosphosulfate + Diphosphate  (cytosol)
   Genes: cysD and cysNC

Cysteine Metabolism
1. Sulfite reductase (NADPH2), EC 1.8.1.2
   5 H+ + 3 NADPH + Sulfite -> 3 H2O + Hydrogen sulfide + 3 NADP+  (cytosol)
   Genes: cysI and PP_0860

UREA CYCLE
1. Urease, EC 3.5.1.5
   H2O + 2 H+ + Urea -> CO2 + 2 Ammonium  (cytosol)
   Genes: ureA and ureB and ureC and ureD and ureE and ureF and ureG and ureJ

Aromatic Compound degradation
1. 4-hydroxybenzaldehyde dehydrogenase, EC 1.2.1.64, 1.2.1.28
   4-Hydroxybenzaldehyde + H2O + NAD+ -> 4-Hydroxybenzoate + 2 H+ + NADH  (cytosol)
   Genes: vdh

Nucleotide Metabolism
1. CTP synthase  NH3, EC 6.3.4.2
   ATP + Ammonium + UTP -> ADP + CTP + 2 H+ + Phosphate  (cytosol)
   Genes: pyrG

Cofactor and Prosthetic Group Biosynthesis, Terpenoid backbone biosynthesis
1. 2-C-methyl-D-erythritol 2,4-cyclodiphosphate synthase, EC 4.6.1.12
   2-phospho-4-(cytidine 5'-diphospho)-2-C-methyl-D-erythritol -> 2-C-methyl-D-erythritol 2,4-cyclodiphosphate + CMP  (cytosol)
   Genes: ispF

Purine metabolism (De novo)
1. Phosphoribosylamine---glycine ligase, EC 6.3.4.13
   ATP + Glycine + 5-Phospho-beta-D-ribosylamine -> ADP + N1-(5-Phospho-D-ribosyl)glycinamide + H+ + Phosphate  (cytosol)
   Genes: purD

Fatty Acid Metabolism
1. Acyl CoA dehydrogenase  cis tetradec 7 enoyl CoA
   FAD + Tetradecenoyl-CoA (n-C14:1CoA) <-> FADH2 + Trans cis tetradeca 2 7 dienoyl CoA  (cytosol)
   Genes: fadE

tRNA charging
1. Alanyl-tRNA synthetase, EC 6.1.1.7
   L-Alanine + ATP + TRNA(Ala) -> L-Alanyl-tRNA(Ala) + AMP + Diphosphate  (cytosol)
   Genes: alaS

Redox Metabolism
1. Aldehyde dehydrogenase  formaldehyde  NAD, EC 1.2.1.46
   Formaldehyde + H2O + NAD+ -> Formate + 2 H+ + NADH  (cytosol)
   Genes: fdhA or ybdR

Biotin metabolism
1. Biotin acetyl CoA carboxylase ligase, EC 6.3.4.10, 6.2.1.11, 6.3.4.15, 6.3.4.11, 6.3.4.9
   ATP + Biotin + H+ -> Biotinyl 5 AMP + Diphosphate  (cytosol)
   Genes: birA

Alternate Carbon and Nitrogen source, Ectoine Metabolism
1. DABA aminotransferase
   L-2,4-Diaminobutanoate + 2-Oxoglutarate + H+ <-> L-Aspartate 4-semialdehyde + L-Glutamate  (cytosol)
   Genes: PP_2800 or pvdH or PP_4421

Cofactor and Prosthetic Group Biosynthesis, Thiamine Metabolism
1. 4 hydroxy benzyl alcohol dehydrogenase
   4-Hydroxy-benzyl alcohol + NAD+ <-> 4-Hydroxybenzaldehyde + H+ + NADH  (cytosol)

Gluconeogenesis
1. Pyruvate dehydrogenase (lipoamide), EC 1.2.4.1
   H+ + Lipoamide + Pyruvate -> S-Acetyldihydrolipoamide + CO2  (cytosol)
   Genes: aceE
2. Pyruvate dehydrogenase (dihydrolipoamide) reversible, EC 2.3.1.168, 2.3.1.12
   S-Acetyldihydrolipoamide + CoA <-> Acetyl-CoA + Dihydrolipoamide  (cytosol)
   Genes: aceF